Glutathione metabolism in Mycobacterium sp. (strain KMS)
Subsystem of Path2Models BMID000000141926, a genome-scale metabolic model of Mycobacterium sp. (strain KMS). It holds 18 reactions and 36 genes.
The model assigns no subsystems; reactions are grouped by the KEGG pathway of their KEGG reaction, so a group may be only a fragment of its pathway. Arrows are two-way because the pipeline did not curate directions.

1. 6-phospho-D-gluconate:NADP+ 2-oxidoreductase (decarboxylating) (MNXR2793_i), EC 1.1.1.-, 1.1.1.44
   CO(2) + D-ribulose 5-phosphate(2-) + NADPH <=> 6-phosphonatooxy-D-gluconate + NADP(+)  (intracellular)
   Genes: Mkms_0011 or Mkms_2856 or MetaCyc_GH4X_5901_MONOMER or MetaCyc_GH4X_2648_MONOMER or MetaCyc_GH4X_3801_MONOMER or MetaCyc_GH4X_3802_MONOMER or MetaCyc_GH4X_4711_MONOMER or MetaCyc_GH4X_4740_MONOMER or MetaCyc_GH4X_5114_MONOMER or MetaCyc_GH4X_5115_MONOMER or MetaCyc_GH4X_5493_MONOMER or MetaCyc_GH4X_11_MONOMER or MetaCyc_GH4X_2873_MONOMER

2. D-glucose-6-phosphate:NADP+ 1-oxidoreductase (MNXR2456_i), EC 1.1.1.49
   H(+) + 6-O-phosphono-D-glucono-1,5-lactone + NADPH <=> NADP(+) + beta-D-glucose 6-phosphate(2-)  (intracellular)
   Genes: Mkms_0470 or Mkms_2458 or Mkms_5064 or MetaCyc_GH4X_474_MONOMER or MetaCyc_GH4X_2475_MONOMER or MetaCyc_GH4X_5117_MONOMER

3. Isocitrate:NADP+ oxidoreductase (decarboxylating) (MNXR31729_i), EC 1.1.1.42
   CO(2) + 2-oxoglutarate + NADPH <=> NADP(+) + isocitrate(3-)  (intracellular)
   Genes: Mkms_1226

4. glutathione:NADP+ oxidoreductase (MNXR2826_i), EC 1.6.4.2, 1.8.1.7
   H(+) + glutathione disulfide(2-) + NADPH <=> NADP(+) + 2 glutathione  (intracellular)
   Genes: Mkms_2113 or MetaCyc_GH4X_2126_MONOMER

5. glutathione:hydrogen-peroxide oxidoreductase (MNXR2828_i), EC 1.11.1.9
   hydrogen peroxide + 2 glutathione <=> glutathione disulfide(2-) + 2 H2O  (intracellular)
   Genes: Mkms_4645 or MetaCyc_GH4X_4692_MONOMER

6. glutathione:lipid-hydroperoxide oxidoreductase (MNXR59453_i), EC 1.11.1.12
   lipid + glutathione disulfide(2-) + 2 H2O <=> alkyl hydroperoxide + 2 glutathione  (intracellular)
   Genes: MetaCyc_GH4X_4692_MONOMER

7. glutathione gamma-glutamylaminopeptidase (MNXR31648_i), EC 2.3.2.2, 3.4.11.4, 3.4.19.13
   H2O + glutathione <=> L-cysteinylglycine + L-glutamate  (intracellular)
   Genes: Mkms_0889 or Mkms_2441

8. L-cysteinylglycine dipeptidase (MNXR718_i), EC 3.4.11.1, 3.4.11.2, 3.4.11.23, 3.4.13.-, 3.4.13.18, 3.4.13.3
   H2O + L-cysteinylglycine <=> glycine + L-cysteine zwitterion  (intracellular)
   Genes: Mkms_3678 or Mkms_3372 or MetaCyc_GH4X_3397_MONOMER

9. L-glutamate:L-cysteine gamma-ligase (ADP-forming) (MNXR32879_i), EC 6.3.2.2
   H(+) + L-gamma-glutamyl-L-cysteinate(1-) + ADP + phosphate <=> ATP + L-cysteine zwitterion + L-glutamate  (intracellular)
   Genes: Mkms_4971 or MetaCyc_GH4X_5021_MONOMER

10. (5-Glutamyl)-peptide:amino-acid 5-glutamyltransferase (MNXR48635_i), EC 2.3.2.2
   H2O + R-S-Glutathione <=> H(+) + R-S-Cysteinylglycine + L-glutamate  (intracellular)
   Genes: Mkms_0889 or Mkms_2441

11. R04951 (MNXR15854_i), EC 3.4.11.1, 3.4.11.2, 3.4.11.23, 3.4.13.-
   H2O + R-S-Cysteinylglycine <=> S-alkyl-L-cysteine + glycine  (intracellular)
   Genes: Mkms_3678 or Mkms_3372

12. gamma-L-glutamyl-L-cysteine:glycine ligase (ADP-forming) (MNXR2832_i), EC 6.3.2.3
   H(+) + glutathione + ADP + phosphate <=> glycine + ATP + L-gamma-glutamyl-L-cysteinate(1-)  (intracellular)

13. 5-oxo-L-proline amidohydrolase (ATP-hydrolysing) (MNXR33124_i), EC 3.5.2.9
   2 H2O + ATP + 5-oxo-L-prolinate <=> H(+) + ADP + L-glutamate + phosphate  (intracellular)
   Genes: MetaCyc_GH4X_5387_MONOMER

14. glutathione:L-amino-acid 5-glutamyltransferase (MNXR54737_i), EC 2.3.2.2
   H(+) + an L-amino acid + glutathione <=> 5-L-glutamyl amino acid + L-cysteinylglycine  (intracellular)
   Genes: Mkms_0889 or Mkms_2441 or MetaCyc_GH4X_894_MONOMER or MetaCyc_GH4X_2458_MONOMER

15. (5-L-Glutamyl)-L-amino-acid 5-glutamyltransferase (cyclizing) (MNXR54280_i), EC 2.3.2.4
   H(+) + an L-amino acid + 5-oxo-L-prolinate <=> 5-L-glutamyl amino acid  (intracellular)

16. S-adenosylmethioninamine:spermidine 3-aminopropyltransferase (MNXR4895_i), EC 2.5.1.16, 2.5.1.22
   H(+) + 5'-S-methyl-5'-thioadenosine + spermine(4+) <=> spermidine(3+) + S-adenosylmethioninaminium  (intracellular)
   Genes: Mkms_1928

17. S-adenosylmethioninamine:putrescine 3-aminopropyltransferase (MNXR4892_i), EC 2.5.1.16
   H(+) + spermidine(3+) + 5'-S-methyl-5'-thioadenosine <=> putrescine + S-adenosylmethioninaminium  (intracellular)
   Genes: Mkms_1928 or MetaCyc_GH4X_1939_MONOMER

18. S-adenosylmethioninamine:cadaverine 3-aminopropyltransferase (MNXR60752_i), EC 2.5.1.16
   H(+) + 5'-S-methyl-5'-thioadenosine + aminopropylcadaverine <=> S-adenosylmethioninaminium + cadaverine  (intracellular)
   Genes: Mkms_1928

Genes: Mkms_0011, Mkms_2856, MetaCyc_GH4X_5901_MONOMER, MetaCyc_GH4X_2648_MONOMER, MetaCyc_GH4X_3801_MONOMER, MetaCyc_GH4X_3802_MONOMER, MetaCyc_GH4X_4711_MONOMER, MetaCyc_GH4X_4740_MONOMER, MetaCyc_GH4X_5114_MONOMER, MetaCyc_GH4X_5115_MONOMER, MetaCyc_GH4X_5493_MONOMER, MetaCyc_GH4X_11_MONOMER, MetaCyc_GH4X_2873_MONOMER, Mkms_0470, Mkms_2458, Mkms_5064, MetaCyc_GH4X_474_MONOMER, MetaCyc_GH4X_2475_MONOMER, MetaCyc_GH4X_5117_MONOMER, Mkms_1928, MetaCyc_GH4X_1939_MONOMER, Mkms_3678, Mkms_3372, Mkms_0889, Mkms_2441, Mkms_4645, MetaCyc_GH4X_4692_MONOMER, Mkms_1226, Mkms_4971, MetaCyc_GH4X_5021_MONOMER, MetaCyc_GH4X_3397_MONOMER, MetaCyc_GH4X_894_MONOMER, MetaCyc_GH4X_2458_MONOMER, Mkms_2113, MetaCyc_GH4X_2126_MONOMER, MetaCyc_GH4X_5387_MONOMER